Tryptophan Metabolism (PW415175)

Organism: Escherichia coli UMN026
Category: Metabolic
Propagated by homology from PW000815

Description
The biosynthesis of L-tryptophan begins with L-glutamine interacting with a chorismate through a anthranilate synthase which results in a L-glutamic acid, a pyruvic acid, a hydrogen ion and a 2-aminobenzoic acid. The aminobenzoic acid interacts with a phosphoribosyl pyrophosphate through an anthranilate synthase component II resulting in a pyrophosphate and a N-(5-phosphoribosyl)-anthranilate. The latter compound is then metabolized by an indole-3-glycerol phosphate synthase / phosphoribosylanthranilate isomerase resulting in a 1-(o-carboxyphenylamino)-1-deoxyribulose 5'-phosphate. This compound then interacts with a hydrogen ion through a indole-3-glycerol phosphate synthase / phosphoribosylanthranilate isomerase resulting in the release of carbon dioxide, a water molecule and a (1S,2R)-1-C-(indol-3-yl)glycerol 3-phosphate. The latter compound then interacts with a D-glyceraldehyde 3-phosphate and an Indole. The indole interacts with an L-serine through a tryptophan synthase, β subunit dimer resulting in a water molecule and an L-tryptophan. The metabolism of L-tryptophan starts with L-tryptophan being dehydrogenated by a tryptophanase / L-cysteine desulfhydrase resulting in the release of a hydrogen ion, an Indole and a 2-aminoacrylic acid. The latter compound is isomerized into a 2-iminopropanoate. This compound then interacts with a water molecule and a hydrogen ion spontaneously resulting in the release of an Ammonium and a pyruvic acid. The pyruvic acid then interacts with a coenzyme A through a NAD driven pyruvate dehydrogenase complex resulting in the release of a NADH, a carbon dioxide and an Acetyl-CoA